One subsystem of LR_RA_Cellulose (itsamit/BovineGut), a genome-scale metabolic model of an organism or community that the file does not name: 17 reactions and 10 genes.
The model file names no subsystems; reactions are grouped by the subsystem or pathway that their identifiers have in BiGG, VMH, KEGG or MetaCyc, so a group may be only a fragment of its pathway.

reaction | equation | compartment | EC | gene rule | PMID
GTP 8 9 hydrolase | H2O + GTP -> Formamidopyrimidine nucleoside triphosphate | c0ra | 3.5.4.16 | fig|6666666.1104744.peg.228 | -
formamidopyrimidine nucleoside triphosphate amidohydrolase | Formamidopyrimidine nucleoside triphosphate + H2O <-> 2,5-Diaminopyrimidine nucleoside triphosphate + Formate + H+ | c0ra | 3.5.4.16 | fig|6666666.1104744.peg.228 | -
2 5 Diaminopyrimidine nucleoside triphosphate mutase | 2,5-Diaminopyrimidine nucleoside triphosphate <-> 2,5-Diamino-6-(5'-triphosphoryl-3',4'-trihydroxy-2'-oxopentyl)- amino-4-oxopyrimidine | c0ra | 3.5.4.16 | fig|6666666.1104744.peg.228 | -
2 Amino 4 hydroxy 6 erythro 1 2 3 trihydroxypropyl dihydropteridine triphosphate hydrolase | 2,5-Diamino-6-(5'-triphosphoryl-3',4'-trihydroxy-2'-oxopentyl)- amino-4-oxopyrimidine -> 7,8-Dihydroneopterin 3'-triphosphate + H2O | c0ra | 3.5.4.16 | fig|6666666.1104744.peg.228 | -
2 Amino 4 hydroxy 6 erythro 1 2 3 trihydroxypropyl dihydropteridine triphosphate phosphohydrolase alkaline optimum | 3 H2O + 7,8-Dihydroneopterin 3'-triphosphate -> Dihydroneopterin + 3 Phosphate + 3 H+ | c0ra | 3.1.3.1 | fig|6666666.1104744.peg.968 or fig|6666666.1104744.peg.2082 | -
2-amino-4-hydroxy-6-(D-erythro-1,2,3-trihydroxypropyl)-7,8-dihydropteridine glycolaldehyde-lyase | Dihydroneopterin <-> 6-hydroxymethyl dihydropterin | c0ra | 4.1.2.25 | - | -
ATP 2 amino 4 hydroxy 6 hydroxymethyl 7 8 dihydropteridine 6 pyrophosphotransferase | 6-hydroxymethyl dihydropterin + ATP <-> AMP + H+ + 2-Amino-4-hydroxy-6-hydroxymethyl-7-8-dihydropteridinediphosphate | c0ra | 2.7.6.3 | fig|6666666.1104744.peg.2084 | -
2 amino 4 hydroxy 6 hydroxymethyl 7 8 dihydropteridine diphosphate 4 aminobenzoate 2 amino 4 hydroxydihydropteridine 6 methenyltransferase | ABEE + 2-Amino-4-hydroxy-6-hydroxymethyl-7-8-dihydropteridinediphosphate -> PPi + H+ + Dihydropteroate | c0ra | 2.5.1.15 | fig|6666666.1104744.peg.2083 or fig|6666666.1104744.peg.405 | -
2 amino 4 hydroxy 6 hydroxymethyl 7 8 dihydropteridine 4 aminobenzoate 2 amino 4 hydroxydihydropteridine 6 methenyltransferase | ABEE + 6-hydroxymethyl dihydropterin <-> H2O + Dihydropteroate | c0ra | 2.5.1.15 | fig|6666666.1104744.peg.2083 or fig|6666666.1104744.peg.405 | -
7,8-dihydropteroate:L-glutamate ligase (ADP-forming) | ATP + L-Glutamate + Dihydropteroate -> ADP + Phosphate + H+ + Dihydrofolate | c0ra | 6.3.2.12, 6.3.2.17 | (fig|6666666.1104744.peg.2605 or fig|6666666.1104744.peg.1463) and (fig|6666666.1104744.peg.2605 or fig|6666666.1104744.peg.1463) | -
chorismate:L-glutamine aminotransferase | L-Glutamine + Chorismate <-> ADC + L-Glutamate | c0ra | 2.6.1.85 | - | -
Tetrahydrofolate:L-glutamate gamma-ligase (ADP-forming) | ATP + L-Glutamate + Tetrahydrofolate -> THF-L-glutamate + ADP + Phosphate + H+ | c0ra | 6.3.2.17 | (fig|6666666.1104744.peg.2605 or fig|6666666.1104744.peg.1463) and (fig|6666666.1104744.peg.1463 or fig|6666666.1104744.peg.2605) | -
4-amino-4-deoxychorismate pyruvate-lyase | ADC -> Pyruvate + H+ + ABEE | c0ra | 4.1.3.38 | - | -
2 amino 4 hydroxy 6 hydroxymethyl 7 8 dihydropteridine diphosphate 4 aminobenzoate 2 amino 4 hydroxydihydropteridine 6 methenyltransferase | ABEE + 2-Amino-4-hydroxy-6-hydroxymethyl-7-8-dihydropteridinediphosphate -> PPi + H+ + Dihydropteroate | c0lr | 2.5.1.15 | fig|6666666.1104740.peg.1746 | -
2 amino 4 hydroxy 6 hydroxymethyl 7 8 dihydropteridine 4 aminobenzoate 2 amino 4 hydroxydihydropteridine 6 methenyltransferase | 6-hydroxymethyl dihydropterin + ABEE <-> H2O + Dihydropteroate | c0lr | 2.5.1.15 | fig|6666666.1104740.peg.1746 | -
7,8-dihydropteroate:L-glutamate ligase (ADP-forming) | ATP + L-Glutamate + Dihydropteroate -> ADP + Phosphate + H+ + Dihydrofolate | c0lr | 6.3.2.12, 6.3.2.17 | (fig|6666666.1104740.peg.281) and (fig|6666666.1104740.peg.281) | -
Tetrahydrofolate:L-glutamate gamma-ligase (ADP-forming) | ATP + L-Glutamate + Tetrahydrofolate -> THF-L-glutamate + ADP + Phosphate + H+ | c0lr | 6.3.2.17 | (fig|6666666.1104740.peg.281) and (fig|6666666.1104740.peg.281) | -

Subsystem: Folate biosynthesis